Organism: Mus musculus
Category: Metabolic

Summary:
Phosphatidylethanolamines (PE) are a class of phospholipids that incorporate a phosphoric acid headgroup into a diacylglycerol backbone. They are the second most abundant phospholipid in eukaryotic cell membranes, and contrary to phosphatidylcholine, it is concentrated with phosphatidylserine in the cell membrane's inner leaflet. In the visualization, all enzymes that are dark green in colour are membrane-localized. The first pathway synthesizes phosphatidylethanolamine from ethanolamine via the Kennedy pathway. First, the cytosol-localized enzyme choline/ethanolamine kinase catalyzes the conversion of choline into phosphocholine. Second, choline-phosphate cytidylyltransferase, localized to the endoplasmic reticulum membrane, catalyzes the conversion of phosphocholine to CDP-choline. Last, choline/ethanolaminephosphotransferase catalyzes phosphatidylcholine biosynthesis from CDP-choline. It requires either magnesium or manganese ions as cofactors. Phosphatidylethanolamine is also synthesized from phosphatidylserine at the mitochondrial inner membrane by phosphatidylserine decarboxylase. Phosphatidylserine, itself, is synthesized using a base-exchange reaction with phosphatidylcholine. This reaction is catalyzed by phosphatidylserine synthase which is located in the endoplasmic reticulum membrane.

Reactions:
1. PC(20:5(5Z,8Z,11Z,14Z,17Z)/22:0) + L-Serine => PS(20:5(5Z,8Z,11Z,14Z,17Z)/22:0) + Choline; catalysed by Phosphatidylserine synthase 1 (Ptdss1); EC 2.7.8.-
2. Transport: PS(20:5(5Z,8Z,11Z,14Z,17Z)/22:0) [Endoplasmic Reticulum Membrane] => PS(20:5(5Z,8Z,11Z,14Z,17Z)/22:0) [Mitochondrial Inner Membrane]
3. PS(20:5(5Z,8Z,11Z,14Z,17Z)/22:0) => Carbon dioxide + PE(20:5(5Z,8Z,11Z,14Z,17Z)/22:0); catalysed by Phosphatidylserine decarboxylase proenzyme, mitochondrial (Pisd)
4. Transport: PE(20:5(5Z,8Z,11Z,14Z,17Z)/22:0) [Endoplasmic Reticulum Membrane] => PE(20:5(5Z,8Z,11Z,14Z,17Z)/22:0) [Mitochondrial Inner Membrane]
5. Ethanolamine + Adenosine triphosphate => Adenosine diphosphate + Hydrogen Ion + O-Phosphoethanolamine; catalysed by Choline kinase alpha (Chka); EC 2.7.1.82
6. Cytidine triphosphate + O-Phosphoethanolamine => CDP-Ethanolamine + Pyrophosphate; catalysed by Ethanolamine-phosphate cytidylyltransferase (Pcyt2); EC 2.7.7.14
7. DG(20:5(5Z,8Z,11Z,14Z,17Z)/22:0/0:0) + CDP-Ethanolamine => Cytidine monophosphate + PE(20:5(5Z,8Z,11Z,14Z,17Z)/22:0); catalysed by Choline/ethanolaminephosphotransferase 1 (Cept1)

Linked pathways:
Phosphatidylcholine Biosynthesis via PC(20:5(5Z,8Z,11Z,14Z,17Z)/22:0)

Proteins:
Phosphatidylserine synthase 1 (Ptdss1, Q99LH2); Ethanolamine-phosphate cytidylyltransferase (Pcyt2, Q922E4); Choline kinase alpha (Chka, O54804); Choline/ethanolaminephosphotransferase 1 (Cept1, Q8BGS7); Phosphatidylserine decarboxylase proenzyme, mitochondrial (Pisd, Q8BSF4)

Metabolites:
Adenosine diphosphate; Adenosine triphosphate; CDP-Ethanolamine; Carbon dioxide; Choline; Cytidine monophosphate; Cytidine triphosphate; DG(20:5(5Z,8Z,11Z,14Z,17Z)/22:0/0:0); Ethanolamine; Hydrogen Ion; L-Serine; O-Phosphoethanolamine; PC(20:5(5Z,8Z,11Z,14Z,17Z)/22:0); PE(20:5(5Z,8Z,11Z,14Z,17Z)/22:0); PS(20:5(5Z,8Z,11Z,14Z,17Z)/22:0); Pyrophosphate

Pathway: Phosphatidylethanolamine Biosynthesis PE(20:5(5Z,8Z,11Z,14Z,17Z)/22:0) (SMP0071666, PW072682)